ModelinRefCondition_asp_L_c (bgoli/cbmpy-dev): Oxidative Phosphorylation
Organism: an organism or community that the file does not name
16 reactions.
The model file names no subsystems; reactions are grouped by the subsystem or pathway that their identifiers have in BiGG, VMH, KEGG or MetaCyc, so a group may be only a fragment of its pathway.

reaction | equation | compartment | EC | gene rule | PMID
ATP synthase (four protons for one ATP) (periplasm) | 3 ADP [cytosol] + 3 Phosphate [cytosol] + 14 H+ [periplasm] -> 3 ATP [cytosol] + 11 H+ [cytosol] + 3 H2O [cytosol] | several | 3.6.3.14 | - | -
NAD(P)H dehydrogenase (plastoquinone-8 & 3 protons) (tilacoide) | 4 H+ [cytosol] + NADPH [cytosol] + Plastoquinone [thylakoid lumen] -> NADP+ [cytosol] + 3 H+ [thylakoid lumen] + Plastoquinol [thylakoid lumen] | several | - | - | -
NAD transhydrogenase | NAD+ + NADPH -> NADH + NADP+ | cytosol | 1.6.1.1, 1.6.1.2, 1.6.1.3 | - | -
thioredoxin reductase (NADPH) | H+ + NADPH + Oxidized thioredoxin -> NADP+ + Reduced thioredoxin | cytosol | 1.6.4.5, 1.8.1.9 | - | -
NAD(P)H dehydrogenase (plastoquinone-8 & 3 protons) (tilacoide) | 4 H+ [cytosol] + NADH [cytosol] + Plastoquinone [thylakoid lumen] -> NAD+ [cytosol] + 3 H+ [thylakoid lumen] + Plastoquinol [thylakoid lumen] | several | - | - | -
Succinate dehyrdogenase | Ubiquinone-8 [cytosol] + FADH2 [extracellular space] <-> Ubiquinol-8 [cytosol] + FAD [cytosol] | several | - | - | -
ATP synthetase(u) | 3 ADP [cytosol] + 3 Phosphate [cytosol] + 14 H+ [thylakoid lumen] -> 3 ATP [cytosol] + 11 H+ [cytosol] + 3 H2O [cytosol] | several | - | - | -
NADH dehydrogenase 2 (plastoquinone-8) (tilacoide) | H+ [cytosol] + NADH [cytosol] + Plastoquinone [thylakoid lumen] -> NAD+ [cytosol] + Plastoquinol [thylakoid lumen] | several | - | - | -
NADH dehydrogenase (ubiquinone-8 ) | H+ + NADH + Ubiquinone-8 -> NAD+ + Ubiquinol-8 | cytosol | - | - | -
NAD(P)H dehydrogenase (plastoquinone-8 & 3 protons) (periplasm) | 4 H+ [cytosol] + NADPH [cytosol] + Plastoquinone [periplasm] -> NADP+ [cytosol] + 3 H+ [periplasm] + Plastoquinol [periplasm] | several | - | - | -
cytochrome b6/f complex periplasm | 2 H+ [cytosol] + Plastoquinol [periplasm] + 2 Ferricytochrome c6 [periplasm] -> 4 H+ [periplasm] + Plastoquinone [periplasm] + 2 Ferrocytochrome c6 [periplasm] | several | - | - | -
cytochrome c oxidase, synechocystis (2 protons) | 4 H+ [cytosol] + 2 Ferrocytochrome c6 [periplasm] + 0.5 O2 [periplasm] -> 2 H+ [periplasm] + 2 Ferricytochrome c6 [periplasm] + H2O [periplasm] | several | - | - | -
NAD(P)H dehydrogenase (plastoquinone-8 & 3 protons) (periplasm) | 4 H+ [cytosol] + NADH [cytosol] + Plastoquinone [periplasm] -> NAD+ [cytosol] + 3 H+ [periplasm] + Plastoquinol [periplasm] | several | - | - | -
cytochrome oxidase bd (plastocianine-8_ 2 protons) (periplasm) | Plastoquinol + 0.5 O2 -> Plastoquinone + H2O | periplasm | - | - | -
cytochrome b6/f complex periplasm | 2 H+ [cytosol] + 2 Plastocyanin(Cu2+) [periplasm] + Plastoquinol [periplasm] -> 4 H+ [periplasm] + 2 Plastocyanin(Cu+) [periplasm] + Plastoquinone [periplasm] | several | - | - | -
cytochrome c oxidase, synechocystis (2 protons periplasm) | 4 H+ [cytosol] + 2 Plastocyanin(Cu+) [periplasm] + 0.5 O2 [periplasm] -> 2 H+ [periplasm] + 2 Plastocyanin(Cu2+) [periplasm] + H2O [periplasm] | several | - | - | -